Accumulibacter_sp__SK-11_SEED_model (sandialabs/RetSynth): Histidine metabolism
Organism: an organism or community that the file does not name
10 reactions and 13 genes.
The model file names no subsystems; reactions are grouped by the subsystem or pathway that their identifiers have in BiGG, VMH, KEGG or MetaCyc, so a group may be only a fragment of its pathway.

1. Imidazole acetaldehyde:NAD+ oxidoreductase, EC 1.2.1.3
   Imidazole acetaldehyde + H2O + NAD → 2 H+ + NADH + 4-Imidazoleacetate  (cytosol_0)
   Genes: kb|g.215461.CDS.317 or kb|g.215461.CDS.3438

2. 5-Amino-2-oxopentanoate:2-oxoglutarate aminotransferase, EC 2.6.1.9
   L-histidinol-phosphate + 2-Oxoglutarate ⇌ imidazole acetol-phosphate + L-Glutamate  (cytosol_0)
   Genes: (kb|g.215461.CDS.1177 or kb|g.215461.CDS.3596) and unknown gene

3. L-Histidinol:NAD+ oxidoreductase, EC 1.1.1.23
   L-Histidinol + NAD ⇌ L-Histidinal + H+ + NADH  (cytosol_0)
   Genes: kb|g.215461.CDS.1756

4. L-Histidinal:NAD+ oxidoreductase, EC 1.1.1.23
   L-Histidinal + H2O + NAD → 2 H+ + L-Histidine + NADH  (cytosol_0)
   Genes: kb|g.215461.CDS.1756

5. 1-(5-Phospho-D-ribosyl)-ATP:pyrophosphate phosphoribosyl-transferase, EC 2.4.2.17
   ATP + PRPP → PPi + Phosphoribosyl-ATP  (cytosol_0)
   Genes: kb|g.215461.CDS.1681 or (unknown gene and kb|g.215461.CDS.3852)

6. Phosphoribosyl-ATP pyrophosphohydrolase, EC 3.6.1.31
   H2O + Phosphoribosyl-ATP → Phosphoribosyl-AMP + PPi  (cytosol_0)
   Genes: kb|g.215461.CDS.1601 and kb|g.215461.CDS.1457

7. 1-(5-phospho-D-ribosyl)-AMP 1,6-hydrolase, EC 3.5.4.19
   H2O + Phosphoribosyl-AMP ⇌ phosphoribosylformiminoaicar-phosphate  (cytosol_0)
   Genes: kb|g.215461.CDS.1601 and kb|g.215461.CDS.1457

8. N-(5'-Phospho-D-ribosylformimino)-5-amino-1-, EC 5.3.1.16
   phosphoribosylformiminoaicar-phosphate ⇌ phosphoribulosylformimino-AICAR-phosphate  (cytosol_0)
   Genes: kb|g.215461.CDS.1420

9. Imidazole-glycerol-3-phosphate synthase, EC 2.4.2.-, 4.1.3.-, 4.3.2.10
   phosphoribulosylformimino-AICAR-phosphate + L-Glutamine → H+ + AICAR + L-Glutamate + D-erythro-imidazol-glycerol-phosphate  (cytosol_0)
   Genes: kb|g.215461.CDS.1386 and kb|g.215461.CDS.1881

10. D-erythro-1-(Imidazol-4-yl)glycerol 3-phosphate hydro-lyase, EC 4.2.1.19
   D-erythro-imidazol-glycerol-phosphate → imidazole acetol-phosphate + H2O  (cytosol_0)
   Genes: kb|g.215461.CDS.1768